Galactose metabolism in Cutibacterium acnes 6609
Subsystem of AGORA2 Cutibacterium acnes 6609, a genome-scale metabolic model of Cutibacterium acnes 6609, version 2.01. It holds 8 reactions and 15 genes.

1. 2-dehydro-3-deoxy-6-phosphogalactonate aldolase, EC 4.1.2.21
   2-Dehydro-3-deoxy-D-galactonate 6-phosphate ⇌ Glyceraldehyde 3-phosphate + Pyruvate  (cytosol)
   Genes: TIB1ST10_RS01405 or WP_002517487.1

2. 3-Ketolactose galactohydrolase
   3-Ketolactose + H2O ⇌ 3-Keto-beta-D-galactose + beta D-glucose  (cytosol)
   Genes: TIB1ST10_RS09190 or WP_002525147.1 or WP_009640127.1 or WP_011183930.1 or TIB1ST10_RS08630

3. b-galactosidase, EC 3.2.1.23
   H2O + Lactose → D-Galactose + D-glucose  (cytosol)
   Genes: (WP_011183930.1 or WP_009640127.1 or TIB1ST10_RS08630 or TIB1ST10_RS09190 or WP_002525147.1) or (WP_011183930.1 or WP_009640127.1 or TIB1ST10_RS08630 or TIB1ST10_RS09190 or WP_002525147.1)

4. Galactokinase, EC 2.7.1.6
   ATP + D-Galactose → ADP + D-galactopyranose 1-phosphate + H+  (cytosol)
   Genes: WP_002518187.1 or TIB1ST10_RS11080 or WP_002515823.1 or TIB1ST10_RS11580

5. UDPglucose-Hexose-1-Phosphate Uridylyltransferase, EC 2.7.7.12
   D-galactopyranose 1-phosphate + UDPglucose ⇌ D-Glucose 1-phosphate + UDP-D-galactose(2-)  (cytosol)

6. UTP-Glucose-1-Phosphate Uridylyltransferase, EC 2.7.7.9
   D-Glucose 1-phosphate + H+ + UTP ⇌ Diphosphate + UDPglucose  (cytosol)
   Genes: TIB1ST10_RS02485 or WP_011183685.1

7. UDPglucose 4-Epimerase, EC 5.1.3.2
   UDPglucose ⇌ UDP-D-galactose(2-)  (cytosol)
   Genes: TIB1ST10_RS00330

8. 1,4-Lactone hydroxyacylhydrolase
   1,4-Lactone + H2O ⇌ 4-Hydroxyacid + H+  (cytosol)
   Genes: WP_002524074.1

Genes: TIB1ST10_RS01405, WP_002517487.1, WP_002518187.1, TIB1ST10_RS11080, WP_002515823.1, TIB1ST10_RS11580, TIB1ST10_RS02485, WP_011183685.1, TIB1ST10_RS09190, WP_002525147.1, WP_009640127.1, WP_011183930.1, TIB1ST10_RS08630, WP_002524074.1, TIB1ST10_RS00330